De Novo Triacylglycerol Biosynthesis TG(15:0/22:5(7Z,10Z,13Z,16Z,19Z)/18:2(9Z,12Z)) (SMP0017576, PW018451)

Organism: Homo sapiens
Category: Metabolic

Description:
A triglyceride (TG, triacylglycerol, TAG, or triacylglyceride) is an ester derived from glycerol and three fatty acids. Triglycerides are the main constituents of body fat in humans and other animals, as well as vegetable fat. They are also present in the blood to enable the bidirectional transference of adipose fat and blood glucose from the liver, and are a major component of human skin oils. (Wikipedia) De novo biosynthesis of triglycerides is also known as the phosphatidic acid pathway, and it is mainly associated with the liver and adipose tissue. All membrane-localized enzymes are coloured dark green in the image. First, dihydroxyacetone phosphate (or glycerone phosphate) from glycolysis is used by the cytosolic enzyme glycerol-3-phosphate dehydrogenase [NAD(+)] to synthesize sn-glycerol 3-phosphate. Second, the mitochondrial outer membrane enzyme glycerol-3-phosphate acyltransferase esterifies an acyl-group to the sn-1 position of sn-glycerol 3-phosphate to form 1-acyl-sn-glycerol 3-phosphate (lysophosphatidic acid or LPA). The next three steps are localized to the endoplasmic reticulum membrane. The enzyme 1-acyl-sn-glycerol-3-phosphate acyltransferase converts LPA into phosphatidic acid (1,2-diacyl-sn-glycerol 3-phosphate) by esterifying an acyl-group to the sn-2 position of the glycerol backbone. Next, magnesium-dependent phosphatidate phosphatase catalyzes the conversion of phosphatidic acid into diacylglycerol. Last, the enzyme diacylglycerol O-acyltransferase synthesizes triacylglycerol from diacylglycerol and a fatty acyl-CoA.

Reactions:
1. NADH + Dihydroxyacetone phosphate + Hydrogen Ion => NAD + Glycerol 3-phosphate; catalysed by Glycerol-3-phosphate dehydrogenase [NAD(+)], cytoplasmic (GPD1)
2. Pentadecanoyl-CoA + Glycerol 3-phosphate => Coenzyme A + LPA(15:0/0:0); catalysed by Glycerol-3-phosphate acyltransferase 1, mitochondrial (GPAM)
3. Clupanodonoyl-CoA + LPA(15:0/0:0) => Coenzyme A + PA(15:0/22:5(7Z,10Z,13Z,16Z,19Z)); catalysed by 1-acyl-sn-glycerol-3-phosphate acyltransferase alpha (AGPAT1)
4. Water + PA(15:0/22:5(7Z,10Z,13Z,16Z,19Z)) => DG(15:0/22:5(7Z,10Z,13Z,16Z,19Z)/0:0) + Phosphate; catalysed by Phosphatidate phosphatase LPIN1 (LPIN1)
5. Linoleoyl-CoA + DG(15:0/22:5(7Z,10Z,13Z,16Z,19Z)/0:0) => TG(15:0/22:5(7Z,10Z,13Z,16Z,19Z)/18:2(9Z,12Z)) + Coenzyme A; catalysed by Diacylglycerol O-acyltransferase 1 (DGAT1)

Linked pathways:
Glycolysis via Dihydroxyacetone phosphate

Proteins:
Glycerol-3-phosphate acyltransferase 1, mitochondrial (GPAM, Q9HCL2); Glycerol-3-phosphate dehydrogenase [NAD(+)], cytoplasmic (GPD1, P21695); 1-acyl-sn-glycerol-3-phosphate acyltransferase alpha (AGPAT1, Q99943); Diacylglycerol O-acyltransferase 1 (DGAT1, O75907); Phosphatidate phosphatase LPIN1 (LPIN1, Q14693)

Metabolites:
Clupanodonoyl-CoA; Coenzyme A; DG(15:0/22:5(7Z,10Z,13Z,16Z,19Z)/0:0); Dihydroxyacetone phosphate; Glycerol 3-phosphate; Hydrogen Ion; LPA(15:0/0:0); Linoleoyl-CoA; NAD; NADH; PA(15:0/22:5(7Z,10Z,13Z,16Z,19Z)); Pentadecanoyl-CoA; Phosphate; TG(15:0/22:5(7Z,10Z,13Z,16Z,19Z)/18:2(9Z,12Z)); Water

References:
PMID 18238778, PMID 21873652, PMID 16214399, PMID 8944226, PMID 24549054, PMID 7772607, PMID 14702039, PMID 17974005